Pathway: Carbon metabolism - Methanoregula formicica
KEGG pathway mfo01200
Organism: Methanoregula formicica (Prokaryotes > Archaea > Methanobacteriota > Methanoregula)
The steps and any description are KEGG's general ones. This genome's genes are matched to them by orthology.
Class: Pathway map

Carbon metabolism is the most basic aspect of life. This map presents an overall view of central carbon metabolism, where the number of carbons is shown for each compound denoted by a circle, excluding a cofactor (CoA, CoM, THF, or THMPT) that is replaced by an asterisk. The map contains carbon utilization pathways of glycolysis (map00010), pentose phosphate pathway (map00030), and citrate cycle (map00020), and six known carbon fixation pathways (map00710 and map00720) as well as some pathways of methane metabolism (map00680). The six carbon fixation pathways are: (1) reductive pentose phosphate cycle (Calvin cycle) in plants and cyanobacteria that perform oxygenic photosynthesis, (2) reductive citrate cycle in photosynthetic green sulfur bacteria and some chemolithoautotrophs, (3) 3-hydroxypropionate bi-cycle in photosynthetic green nonsulfur bacteria, two variants of 4-hydroxybutyrate pathways in Crenarchaeota called (4) hydroxypropionate-hydroxybutyrate cycle and (5) dicarboxylate-hydroxybutyrate cycle, and (6) reductive acetyl-CoA pathway in methanogenic bacteria.

Methanogenesis, CO2 => methane (module M00567, complete in this genome)
Step 1: CO2 <=> Formylmethanofuran. Formylmethanofuran + 2 Oxidized ferredoxin + H2O <=> Methanofuran + 2 Reduced ferredoxin + CO2 + 2 H+ (R03015, EC 1.2.7.12). Catalysed by formylmethanofuran dehydrogenase subunit A: Metfor_0636, Metfor_0656, Metfor_0685; formylmethanofuran dehydrogenase subunit B: Metfor_0635, Metfor_0657, Metfor_0684; formylmethanofuran dehydrogenase subunit C: Metfor_0637, Metfor_0655, Metfor_0686; formylmethanofuran dehydrogenase subunit D: Metfor_0634, Metfor_0658, Metfor_0683; 4Fe-4S ferredoxin: Metfor_2600; 4Fe-4S ferredoxin: Metfor_0633, Metfor_0659, Metfor_0682, Metfor_2599; formylmethanofuran dehydrogenase subunit E: Metfor_0645, Metfor_0930.
Step 2: Formylmethanofuran => 5-Formyl-5,6,7,8-tetrahydromethanopterin. Formylmethanofuran + 5,6,7,8-Tetrahydromethanopterin <=> Methanofuran + 5-Formyl-5,6,7,8-tetrahydromethanopterin (R03390, EC 2.3.1.101). Catalysed by formylmethanofuran--tetrahydromethanopterin N-formyltransferase: Metfor_1973, Metfor_2598.
Step 3: 5-Formyl-5,6,7,8-tetrahydromethanopterin <=> 5,10-Methenyltetrahydromethanopterin. 5,10-Methenyltetrahydromethanopterin + H2O <=> 5-Formyl-5,6,7,8-tetrahydromethanopterin + H+ (R03464, EC 3.5.4.27). Catalysed by methenyltetrahydromethanopterin cyclohydrolase: Metfor_2532.
Step 4: 5,10-Methenyltetrahydromethanopterin => 5,10-Methylenetetrahydromethanopterin. 5,10-Methylenetetrahydromethanopterin + Coenzyme F420 + H+ <=> 5,10-Methenyltetrahydromethanopterin + Reduced coenzyme F420 (R04456, EC 1.5.98.1). Catalysed by methylenetetrahydromethanopterin dehydrogenase: Metfor_2657. Alternatively: 5,10-Methenyltetrahydromethanopterin + Hydrogen <=> 5,10-Methylenetetrahydromethanopterin + H+ (R04455, EC 1.12.98.2). Catalysed by 5,10-methenyltetrahydromethanopterin hydrogenase: Metfor_0867.
Step 5: 5,10-Methylenetetrahydromethanopterin => 5-Methyl-5,6,7,8-tetrahydromethanopterin. 5,10-Methylenetetrahydromethanopterin + Reduced coenzyme F420 <=> 5-Methyl-5,6,7,8-tetrahydromethanopterin + Coenzyme F420 (R04464, EC 1.5.98.2). Catalysed by 5,10-methylenetetrahydromethanopterin reductase: Metfor_2659.
Step 6: 5-Methyl-5,6,7,8-tetrahydromethanopterin + Coenzyme M => 2-(Methylthio)ethanesulfonate. 5-Methyl-5,6,7,8-tetrahydromethanopterin + Coenzyme M + 2 Sodium cation(side 1) <=> 5,6,7,8-Tetrahydromethanopterin + 2-(Methylthio)ethanesulfonate + 2 Sodium cation(side 2) (R04347, EC 7.2.1.4). Catalysed by tetrahydromethanopterin S-methyltransferase subunit A: Metfor_2618, Metfor_2620; tetrahydromethanopterin S-methyltransferase subunit B: Metfor_2617; tetrahydromethanopterin S-methyltransferase subunit C: Metfor_2616; tetrahydromethanopterin S-methyltransferase subunit D: Metfor_2615; tetrahydromethanopterin S-methyltransferase subunit E: Metfor_2614; tetrahydromethanopterin S-methyltransferase subunit F: Metfor_2619; tetrahydromethanopterin S-methyltransferase subunit H: Metfor_2621.
Step 7: 2-(Methylthio)ethanesulfonate + Coenzyme B => Methane + Coenzyme M 7-mercaptoheptanoylthreonine-phosphate heterodisulfide. Coenzyme B + 2-(Methylthio)ethanesulfonate <=> Coenzyme M 7-mercaptoheptanoylthreonine-phosphate heterodisulfide + Methane (R04541, EC 2.8.4.1). Catalysed by methyl-coenzyme M reductase alpha subunit: Metfor_0874, Metfor_2609; methyl-coenzyme M reductase beta subunit: Metfor_0871, Metfor_2605; methyl-coenzyme M reductase gamma subunit: Metfor_0873, Metfor_2608.
Step 8: Coenzyme M 7-mercaptoheptanoylthreonine-phosphate heterodisulfide => Coenzyme B + Coenzyme M. Coenzyme B + Coenzyme M + 2 Oxidized ferredoxin <=> Coenzyme M 7-mercaptoheptanoylthreonine-phosphate heterodisulfide + 2 Reduced ferredoxin + 2 H+ (R11931, EC 1.8.7.3). Catalysed by heterodisulfide reductase subunit A2: Metfor_1137, Metfor_2603; heterodisulfide reductase subunit B2: Metfor_2602; heterodisulfide reductase subunit C2: Metfor_2601. Alternatively: Coenzyme B + Coenzyme M + 2 Coenzyme F420 + 2 Reduced ferredoxin + 2 H+ <=> Coenzyme M 7-mercaptoheptanoylthreonine-phosphate heterodisulfide + 2 Reduced coenzyme F420 + 2 Oxidized ferredoxin (R11928, EC 1.8.98.4). Catalysed by heterodisulfide reductase subunit A2: Metfor_1137, Metfor_2603; heterodisulfide reductase subunit B2: Metfor_2602; heterodisulfide reductase subunit C2: Metfor_2601. Alternatively: Coenzyme B + Coenzyme M + 2 Reduced ferredoxin + 2 H+ <=> Coenzyme M 7-mercaptoheptanoylthreonine-phosphate heterodisulfide + 2 Oxidized ferredoxin + 2 Hydrogen (R11943, EC 1.8.98.5). Catalysed by heterodisulfide reductase subunit A2: Metfor_1137, Metfor_2603; heterodisulfide reductase subunit B2: Metfor_2602; heterodisulfide reductase subunit C2: Metfor_2601; F420-non-reducing hydrogenase iron-sulfur subunit: Metfor_2604. Alternatively: Coenzyme B + Coenzyme M + 2 Reduced ferredoxin + 2 CO2 + 2 H+ <=> Coenzyme M 7-mercaptoheptanoylthreonine-phosphate heterodisulfide + 2 Oxidized ferredoxin + 2 Formate (R11944, EC 1.8.98.6). Catalysed by formate dehydrogenase (coenzyme F420) beta subunit: Metfor_0648, Metfor_0651, Metfor_0678; heterodisulfide reductase subunit A2: Metfor_1137, Metfor_2603; heterodisulfide reductase subunit B2: Metfor_2602; heterodisulfide reductase subunit C2: Metfor_2601; F420-non-reducing hydrogenase iron-sulfur subunit: Metfor_2604; formate dehydrogenase (coenzyme F420) alpha subunit: Metfor_0647, Metfor_0650, Metfor_0677.

Methanogenesis, acetate => methane (module M00357, complete in this genome)
Step 1: Acetate <=> Acetyl phosphate. Reaction R00315. No gene is listed for this step.
Step 2: Acetyl phosphate <=> Acetyl-CoA. Reaction R00230. No gene is listed for this step.
Alternative to steps 1-2: Acetate => Acetyl-CoA. ATP + Acetate + CoA <=> AMP + Diphosphate + Acetyl-CoA (R00235, EC 6.2.1.1). Catalysed by acetyl-CoA synthetase: Metfor_0086, Metfor_1359, Metfor_1360, Metfor_1874.
Step 3: Acetyl-CoA => 5-Methyl-5,6,7,8-tetrahydromethanopterin. Acetyl-CoA + 5,6,7,8-Tetrahydromethanopterin <=> CoA + 5-Methyl-5,6,7,8-tetrahydromethanopterin + CO (R09096). Catalysed by acetyl-CoA decarbonylase/synthase, CODH/ACS complex subunit beta: Metfor_1453, Metfor_1719; acetyl-CoA decarbonylase/synthase, CODH/ACS complex subunit delta: Metfor_1454, Metfor_1718; acetyl-CoA decarbonylase/synthase, CODH/ACS complex subunit gamma: Metfor_1455, Metfor_1717.
Step 4: 5-Methyl-5,6,7,8-tetrahydromethanopterin + Coenzyme M => 2-(Methylthio)ethanesulfonate. Reaction R04347 (Metfor_2618, Metfor_2620, Metfor_2617, Metfor_2616, Metfor_2615, Metfor_2614, Metfor_2619, Metfor_2621), as in step 6 of module M00567.
Step 5: 2-(Methylthio)ethanesulfonate + Coenzyme B => Methane + Coenzyme M 7-mercaptoheptanoylthreonine-phosphate heterodisulfide. Reaction R04541 (Metfor_0874, Metfor_2609, Metfor_0871, Metfor_2605, Metfor_0873, Metfor_2608), as in step 7 of module M00567.
Step 6: Coenzyme M 7-mercaptoheptanoylthreonine-phosphate heterodisulfide => Coenzyme B + Coenzyme M. Reaction R11931 (Metfor_1137, Metfor_2603, Metfor_2602, Metfor_2601), as in step 8 of module M00567. Alternatively: Reaction R11928 (Metfor_1137, Metfor_2603, Metfor_2602, Metfor_2601), as in step 8 of module M00567. Alternatively: Reaction R11943 (Metfor_1137, Metfor_2603, Metfor_2602, Metfor_2601, Metfor_2604), as in step 8 of module M00567. Alternatively: Reaction R11944 (Metfor_0648, Metfor_0651, Metfor_0678, Metfor_1137, Metfor_2603, Metfor_2602, Metfor_2601, Metfor_2604, Metfor_0647, Metfor_0650, Metfor_0677), as in step 8 of module M00567.

Incomplete reductive citrate cycle, acetyl-CoA => oxoglutarate (module M00620, complete in this genome)
Step 1: Acetyl-CoA <=> Pyruvate. 2 Reduced ferredoxin + Acetyl-CoA + CO2 + 2 H+ <=> 2 Oxidized ferredoxin + Pyruvate + CoA (R01196, EC 1.2.7.1, 1.2.7.11). Catalysed by pyruvate ferredoxin oxidoreductase alpha subunit: Metfor_2540, Metfor_2909; pyruvate ferredoxin oxidoreductase beta subunit: Metfor_2541, Metfor_2908; pyruvate ferredoxin oxidoreductase delta subunit: Metfor_2539, Metfor_2911; pyruvate ferredoxin oxidoreductase gamma subunit: Metfor_2538, Metfor_2910; 2-oxoglutarate/2-oxoacid ferredoxin oxidoreductase subunit alpha: Metfor_0760, Metfor_2322; 2-oxoglutarate/2-oxoacid ferredoxin oxidoreductase subunit beta: Metfor_0761, Metfor_2321.
Step 2: Pyruvate => Oxaloacetate. ATP + Pyruvate + HCO3- <=> ADP + Orthophosphate + Oxaloacetate (R00344, EC 6.4.1.1). Catalysed by pyruvate carboxylase subunit A: Metfor_1317; pyruvate carboxylase subunit B: Metfor_1318.
Step 3: Oxaloacetate <=> (S)-Malate. (S)-Malate + NAD+ <=> Oxaloacetate + NADH + H+ (R00342, EC 1.1.1.37). Catalysed by malate dehydrogenase: Metfor_2164, Metfor_2697.
Step 4: (S)-Malate <=> Fumarate. (S)-Malate <=> Fumarate + H2O (R01082, EC 4.2.1.2). Catalysed by fumarate hydratase subunit alpha: Metfor_2325; fumarate hydratase subunit beta: Metfor_2324.
Step 5: Fumarate <=> Succinate. Fumarate + Coenzyme M + Coenzyme B <=> Succinate + Coenzyme M 7-mercaptoheptanoylthreonine-phosphate heterodisulfide (R10660, EC 1.3.4.1). Catalysed by fumarate reductase (CoM/CoB) subunit A: Metfor_0059; fumarate reductase (CoM/CoB) subunit B: Metfor_0060.
Step 6: Succinate <=> Succinyl-CoA. ATP + Succinate + CoA <=> ADP + Orthophosphate + Succinyl-CoA (R00405, EC 6.2.1.5). Catalysed by succinyl-CoA synthetase alpha subunit: Metfor_2318; succinyl-CoA synthetase beta subunit: Metfor_2319.
Step 7: Succinyl-CoA <=> 2-Oxoglutarate. 2 Reduced ferredoxin + Succinyl-CoA + CO2 + 2 H+ <=> 2 Oxidized ferredoxin + 2-Oxoglutarate + CoA (R01197, EC 1.2.7.11, 1.2.7.3). Catalysed by 2-oxoglutarate/2-oxoacid ferredoxin oxidoreductase subunit alpha: Metfor_0760, Metfor_2322; 2-oxoglutarate/2-oxoacid ferredoxin oxidoreductase subunit beta: Metfor_0761, Metfor_2321; 2-oxoglutarate ferredoxin oxidoreductase subunit delta: Metfor_2323; 2-oxoglutarate ferredoxin oxidoreductase subunit gamma: Metfor_2320.

Acetyl-CoA pathway, CO2 => acetyl-CoA (module M00422, complete in this genome)
Step 1: CO2 <=> CO. CO + H2O + 2 Oxidized ferredoxin <=> CO2 + 2 Reduced ferredoxin + 2 H+ (R07157, EC 1.2.7.4). Catalysed by anaerobic carbon-monoxide dehydrogenase, CODH/ACS complex subunit alpha: Metfor_1721; anaerobic carbon-monoxide dehydrogenase, CODH/ACS complex subunit epsilon: Metfor_1720.
Step 2: CO => Acetyl-CoA. Reaction R09096 (Metfor_1453, Metfor_1719, Metfor_1454, Metfor_1718, Metfor_1455, Metfor_1717), as in step 3 of module M00357. Alternatively: Acetyl-CoA + Tetrahydrosarcinapterin <=> CoA + 5-Methyl-H4SPT + CO (R10219). Catalysed by acetyl-CoA decarbonylase/synthase, CODH/ACS complex subunit beta: Metfor_1453, Metfor_1719; acetyl-CoA decarbonylase/synthase, CODH/ACS complex subunit delta: Metfor_1454, Metfor_1718; acetyl-CoA decarbonylase/synthase, CODH/ACS complex subunit gamma: Metfor_1455, Metfor_1717.

Pentose phosphate pathway, archaea, fructose-6P => ribose-5P (module M00580, complete in this genome)
Step 1: D-Fructose 6-phosphate <=> D-arabino-Hex-3-ulose 6-phosphate. D-arabino-Hex-3-ulose 6-phosphate <=> D-Fructose 6-phosphate (R05339, EC 5.3.1.27). Catalysed by 6-phospho-3-hexuloisomerase: Metfor_1005, Metfor_1449; 3-hexulose-6-phosphate synthase / 6-phospho-3-hexuloisomerase: Metfor_2503.
Step 2: D-arabino-Hex-3-ulose 6-phosphate <=> D-Ribulose 5-phosphate. D-Ribulose 5-phosphate + Formaldehyde <=> D-arabino-Hex-3-ulose 6-phosphate (R05338, EC 4.1.2.43). Catalysed by bifunctional enzyme Fae/Hps: Metfor_2057; 3-hexulose-6-phosphate synthase / 6-phospho-3-hexuloisomerase: Metfor_2503.
Step 3: D-Ribulose 5-phosphate <=> D-Ribose 5-phosphate. D-Ribose 5-phosphate <=> D-Ribulose 5-phosphate (R01056, EC 5.3.1.6). Catalysed by ribose 5-phosphate isomerase A: Metfor_1877.

Reductive pentose phosphate cycle (Calvin cycle) (module M00165, partly present)
Step 1: CO2 + D-Ribulose 1,5-bisphosphate => 3-Phospho-D-glycerate. D-Ribulose 1,5-bisphosphate + CO2 + H2O <=> 2 3-Phospho-D-glycerate (R00024, EC 4.1.1.39). Catalysed by ribulose-bisphosphate carboxylase large chain: Metfor_2181.
Step 2: 3-Phospho-D-glycerate <=> 3-Phospho-D-glyceroyl phosphate. ATP + 3-Phospho-D-glycerate <=> ADP + 3-Phospho-D-glyceroyl phosphate (R01512, EC 2.7.2.3). Catalysed by phosphoglycerate kinase: Metfor_0318.
Step 3: 3-Phospho-D-glyceroyl phosphate <=> D-Glyceraldehyde 3-phosphate. D-Glyceraldehyde 3-phosphate + Orthophosphate + NAD+ <=> 3-Phospho-D-glyceroyl phosphate + NADH + H+ (R01061, EC 1.2.1.59). Catalysed by glyceraldehyde-3-phosphate dehydrogenase (NAD(P)+) (phosphorylating): Metfor_0186. Alternatively: D-Glyceraldehyde 3-phosphate + Orthophosphate + NADP+ <=> 3-Phospho-D-glyceroyl phosphate + NADPH + H+ (R01063, EC 1.2.1.59). Catalysed by glyceraldehyde-3-phosphate dehydrogenase (NAD(P)+) (phosphorylating): Metfor_0186.
Step 4: D-Glyceraldehyde 3-phosphate <=> Glycerone phosphate (R01015, EC 5.3.1.1). Catalysed by triosephosphate isomerase (TIM): Metfor_1606.
Step 5: D-Glyceraldehyde 3-phosphate + Glycerone phosphate <=> D-Fructose 1,6-bisphosphate. D-Fructose 1,6-bisphosphate <=> Glycerone phosphate + D-Glyceraldehyde 3-phosphate (R01068, EC 4.1.2.13). Catalysed by fructose-bisphosphate aldolase, class II: Metfor_1617; fructose-bisphosphate aldolase / 2-amino-3,7-dideoxy-D-threo-hept-6-ulosonate synthase: Metfor_1589, Metfor_1590.
Step 6: D-Fructose 1,6-bisphosphate => D-Fructose 6-phosphate. D-Fructose 1,6-bisphosphate + H2O <=> D-Fructose 6-phosphate + Orthophosphate (R00762, EC 3.1.3.11). Catalysed by fructose-1,6-bisphosphatase I: Metfor_1618.
Step 7: D-Fructose 6-phosphate + D-Glyceraldehyde 3-phosphate <=> D-Erythrose 4-phosphate + D-Xylulose 5-phosphate. Reaction R01067. No gene is listed for this step.
Step 8: D-Erythrose 4-phosphate + Glycerone phosphate => Sedoheptulose 1,7-bisphosphate. Sedoheptulose 1,7-bisphosphate <=> Glycerone phosphate + D-Erythrose 4-phosphate (R01829, EC 4.1.2.13). Catalysed by fructose-bisphosphate aldolase, class II: Metfor_1617.
Step 9: From the product of step 7: D-Erythrose 4-phosphate + D-Fructose 6-phosphate <=> Sedoheptulose 7-phosphate + D-Glyceraldehyde 3-phosphate. Reaction R08575. No gene is listed for this step.
Step 10: From the product of step 8: Sedoheptulose 1,7-bisphosphate => Sedoheptulose 7-phosphate. Reaction R01845. No gene is listed for this step.
Step 11: Sedoheptulose 7-phosphate + D-Glyceraldehyde 3-phosphate <=> D-Ribose 5-phosphate + D-Xylulose 5-phosphate. Reaction R01641. No gene is listed for this step.
Step 12: D-Ribose 5-phosphate <=> D-Ribulose 5-phosphate. Reaction R01056 (Metfor_1877), as in step 3 of module M00580.
Step 13: From the product of step 11: D-Xylulose 5-phosphate <=> D-Ribulose 5-phosphate. Reaction R01529. No gene is listed for this step.
Step 14: D-Ribulose 5-phosphate => D-Ribulose 1,5-bisphosphate. ATP + D-Ribulose 5-phosphate <=> ADP + D-Ribulose 1,5-bisphosphate (R01523, EC 2.7.1.19). Catalysed by phosphoribulokinase: Metfor_2845.

Glycolysis (Embden-Meyerhof pathway), glucose => pyruvate (module M00001, partly present)
Step 1: alpha-D-Glucose => alpha-D-Glucose 6-phosphate. Reaction R01786 or R02189 or R09085. No gene is listed for this step.
Step 2: alpha-D-Glucose 6-phosphate <=> D-Fructose 6-phosphate (R13199, EC 5.3.1.9). Catalysed by glucose-6-phosphate isomerase, archaeal: Metfor_0334.
Step 3: D-Fructose 6-phosphate => D-Fructose 1,6-bisphosphate. Reaction R00756 or R05805. No gene is listed for this step.
Step 4: D-Fructose 1,6-bisphosphate <=> Glycerone phosphate + D-Glyceraldehyde 3-phosphate. Reaction R01068 (Metfor_1617, Metfor_1589, Metfor_1590), as in step 5 of module M00165.
Step 5: Glycerone phosphate <=> D-Glyceraldehyde 3-phosphate. Reaction R01015 (Metfor_1606), as in step 4 of module M00165.
Step 6: D-Glyceraldehyde 3-phosphate <=> 3-Phospho-D-glyceroyl phosphate. Reaction R01061 (Metfor_0186), as in step 3 of module M00165. Alternatively: Reaction R01063 (Metfor_0186), as in step 3 of module M00165.
Step 7: 3-Phospho-D-glyceroyl phosphate <=> 3-Phospho-D-glycerate. Reaction R01512 (Metfor_0318), as in step 2 of module M00165.
Step 8: 3-Phospho-D-glycerate <=> 2-Phospho-D-glycerate. 2-Phospho-D-glycerate <=> 3-Phospho-D-glycerate (R01518, EC 5.4.2.12). Catalysed by 2,3-bisphosphoglycerate-independent phosphoglycerate mutase: Metfor_0459, Metfor_2535.
Step 9: 2-Phospho-D-glycerate <=> Phosphoenolpyruvate. 2-Phospho-D-glycerate <=> Phosphoenolpyruvate + H2O (R00658, EC 4.2.1.11). Catalysed by enolase 1/2/3: Metfor_0492.
Step 10: Phosphoenolpyruvate => Pyruvate. Reaction R00200. No gene is listed for this step.

Reductive citrate cycle (Arnon-Buchanan cycle) (module M00173, partly present)
Step 1: Acetyl-CoA <=> Pyruvate. Reaction R01196 (Metfor_2540, Metfor_2909, Metfor_2541, Metfor_2908, Metfor_2539, Metfor_2911, Metfor_2538, Metfor_2910, Metfor_0760, Metfor_2322, Metfor_0761, Metfor_2321), as in step 1 of module M00620.
Step 2: Pyruvate => Phosphoenolpyruvate. ATP + Pyruvate + H2O <=> AMP + Phosphoenolpyruvate + Orthophosphate (R00199, EC 2.7.9.2). Catalysed by pyruvate, water dikinase: Metfor_0588.
Step 3: Phosphoenolpyruvate => Oxaloacetate. Orthophosphate + Oxaloacetate <=> H2O + Phosphoenolpyruvate + CO2 (R00345, EC 4.1.1.31). Catalysed by phosphoenolpyruvate carboxylase: Metfor_1008.
Alternative to steps 2-3: Pyruvate => Oxaloacetate. Reaction R00344 (Metfor_1317, Metfor_1318), as in step 2 of module M00620.
Step 4: Oxaloacetate <=> (S)-Malate. Reaction R00342 (Metfor_2164, Metfor_2697), as in step 3 of module M00620.
Step 5: (S)-Malate <=> Fumarate. Reaction R01082 (Metfor_2325, Metfor_2324), as in step 4 of module M00620.
Step 6: Fumarate <=> Succinate. Reaction R02164 or R00402. No gene is listed for this step.
Step 7: Succinate <=> Succinyl-CoA. Reaction R00405 (Metfor_2318, Metfor_2319), as in step 6 of module M00620.
Step 8: Succinyl-CoA <=> 2-Oxoglutarate. Reaction R01197 (Metfor_0760, Metfor_2322, Metfor_0761, Metfor_2321, Metfor_2323, Metfor_2320), as in step 7 of module M00620.
Step 9: 2-Oxoglutarate <=> Isocitrate. Reaction R00267. No gene is listed for this step.
Step 10: Isocitrate => cis-Aconitate. Reaction R01900. No gene is listed for this step.
Step 11: cis-Aconitate => Citrate. Reaction R01325. No gene is listed for this step.
Step 12: Citrate => (3S)-Citryl-CoA. Reaction R01322. No gene is listed for this step.
Step 13: (3S)-Citryl-CoA => Oxaloacetate + Acetyl-CoA. Reaction R00354. No gene is listed for this step.

Further reactions
Acetoacetyl-CoA <=> Acetyl-CoA. 2 Acetyl-CoA <=> CoA + Acetoacetyl-CoA (R00238, EC 2.3.1.9). Catalysed by acetyl-CoA C-acetyltransferase: Metfor_0024.
D-Ribulose 1,5-bisphosphate => 2-Phosphoglycolate + 3-Phospho-D-glycerate. D-Ribulose 1,5-bisphosphate + Oxygen <=> 3-Phospho-D-glycerate + 2-Phosphoglycolate (R03140, EC 4.1.1.39). Catalysed by ribulose-bisphosphate carboxylase large chain: Metfor_2181.
Glycine => L-Serine. 5,10-Methylenetetrahydrofolate + Glycine + H2O <=> Tetrahydrofolate + L-Serine (R00945, EC 2.1.2.1). Catalysed by glycine hydroxymethyltransferase: Metfor_0530.
Glycine => Ammonia. Glycine + Tetrahydrofolate + NAD+ <=> 5,10-Methylenetetrahydrofolate + Ammonia + CO2 + NADH + H+ (R01221, EC 1.4.1.27). Catalysed by dihydrolipoyl dehydrogenase: Metfor_0331.
(S)-Malate <=> Pyruvate. (S)-Malate + NAD+ <=> Pyruvate + CO2 + NADH + H+ (R00214, EC 1.1.1.38). Catalysed by malate dehydrogenase (oxaloacetate-decarboxylating): Metfor_1665, Metfor_2896.
10-Formyltetrahydrofolate => 5,10-Methenyltetrahydrofolate. 5,10-Methenyltetrahydrofolate + H2O <=> 10-Formyltetrahydrofolate + H+ (R01655, EC 3.5.4.9). Catalysed by methylenetetrahydrofolate dehydrogenase (NADP+) / methenyltetrahydrofolate cyclohydrolase: Metfor_0529.
5,10-Methenyltetrahydrofolate => 5,10-Methylenetetrahydrofolate. 5,10-Methylenetetrahydrofolate + NADP+ <=> 5,10-Methenyltetrahydrofolate + NADPH (R01220, EC 1.5.1.5). Catalysed by methylenetetrahydrofolate dehydrogenase (NADP+) / methenyltetrahydrofolate cyclohydrolase: Metfor_0529.
5-Methyltetrahydrofolate + CO => Acetyl-CoA + Tetrahydrofolate. Tetrahydrofolate + Acetyl-CoA <=> 5-Methyltetrahydrofolate + CoA + CO (R10243, EC 2.1.1.258, 2.3.1.169). Catalysed by acetyl-CoA decarbonylase/synthase, CODH/ACS complex subunit delta: Metfor_1454, Metfor_1718; acetyl-CoA decarbonylase/synthase, CODH/ACS complex subunit gamma: Metfor_1455, Metfor_1717.
Dihydrolipoylprotein => Lipoylprotein. Dihydrolipoylprotein + NAD+ <=> Lipoylprotein + NADH + H+ (R03815, EC 1.8.1.4). Catalysed by dihydrolipoyl dehydrogenase: Metfor_0331.
3-Phospho-D-glycerate => 3-Phosphonooxypyruvate. 3-Phospho-D-glycerate + NAD+ <=> 3-Phosphonooxypyruvate + NADH + H+ (R01513, EC 1.1.1.95). Catalysed by D-3-phosphoglycerate dehydrogenase / 2-oxoglutarate reductase: Metfor_0589.
L-Serine => O-Acetyl-L-serine. L-Serine + Acetyl-CoA <=> O-Acetyl-L-serine + CoA (R00586, EC 2.3.1.30). Catalysed by serine O-acetyltransferase: Metfor_2462.
D-Ribose 5-phosphate <=> 5-Phospho-alpha-D-ribose 1-diphosphate. ATP + D-Ribose 5-phosphate <=> AMP + 5-Phospho-alpha-D-ribose 1-diphosphate (R01049, EC 2.7.6.1). Catalysed by ribose-phosphate pyrophosphokinase: Metfor_0293.
Pyruvate => Acetyl-CoA. Pyruvate + CoA + NAD+ <=> Acetyl-CoA + CO2 + NADH + H+ (R00209, EC 1.2.1.104). Catalysed by dihydrolipoyl dehydrogenase: Metfor_0331.
2-Oxoglutarate => Succinyl-CoA. 2-Oxoglutarate + CoA + NAD+ <=> Succinyl-CoA + CO2 + NADH + H+ (R08549, EC 1.2.1.105). Catalysed by dihydrolipoyl dehydrogenase: Metfor_0331.
alpha-D-Glucose 6-phosphate <=> beta-D-Fructose 6-phosphate (R02740, EC 5.3.1.9). Catalysed by glucose-6-phosphate isomerase, archaeal: Metfor_0334.
Formylmethanofuran => Formate. Formylmethanofuran + H2O <=> Formate + Methanofuran (R08060, EC 1.2.7.12). Catalysed by formylmethanofuran dehydrogenase subunit A: Metfor_0636, Metfor_0656, Metfor_0685; formylmethanofuran dehydrogenase subunit B: Metfor_0635, Metfor_0657, Metfor_0684; formylmethanofuran dehydrogenase subunit C: Metfor_0637, Metfor_0655, Metfor_0686; formylmethanofuran dehydrogenase subunit D: Metfor_0634, Metfor_0658, Metfor_0683; 4Fe-4S ferredoxin: Metfor_2600; 4Fe-4S ferredoxin: Metfor_0633, Metfor_0659, Metfor_0682, Metfor_2599; formylmethanofuran dehydrogenase subunit E: Metfor_0645, Metfor_0930.
Formate => CO2. Formate + Coenzyme F420 <=> CO2 + Reduced coenzyme F420 (R10797, EC 1.17.98.3). Catalysed by formate dehydrogenase (coenzyme F420) beta subunit: Metfor_0648, Metfor_0651, Metfor_0678; formate dehydrogenase (coenzyme F420) alpha subunit: Metfor_0647, Metfor_0650, Metfor_0677.
Links Coenzyme M + 5-Methyl-H4SPT and 2-(Methylthio)ethanesulfonate + Tetrahydrosarcinapterin. 5-Methyl-H4SPT + Coenzyme M + 2 Sodium cation(side 1) <=> Tetrahydrosarcinapterin + 2-(Methylthio)ethanesulfonate + 2 Sodium cation(side 2) (R12291, EC 7.2.1.4). Catalysed by tetrahydromethanopterin S-methyltransferase subunit A: Metfor_2618, Metfor_2620; tetrahydromethanopterin S-methyltransferase subunit B: Metfor_2617; tetrahydromethanopterin S-methyltransferase subunit C: Metfor_2616; tetrahydromethanopterin S-methyltransferase subunit D: Metfor_2615; tetrahydromethanopterin S-methyltransferase subunit E: Metfor_2614; tetrahydromethanopterin S-methyltransferase subunit F: Metfor_2619; tetrahydromethanopterin S-methyltransferase subunit H: Metfor_2621.
Formaldehyde => 5,10-Methylenetetrahydromethanopterin. 5,6,7,8-Tetrahydromethanopterin + Formaldehyde <=> 5,10-Methylenetetrahydromethanopterin + H2O (R08058, EC 4.2.1.147). Catalysed by bifunctional enzyme Fae/Hps: Metfor_2057.

Modules complete in this genome
Cysteine biosynthesis, serine => cysteine (M00021)
Methanogenesis, acetate => methane (M00357)
PRPP biosynthesis, ribose-5P => PRPP (M00005)
Incomplete reductive citrate cycle, acetyl-CoA => oxoglutarate (M00620)
Acetyl-CoA pathway, CO2 => acetyl-CoA (M00422)
Methanogenesis, CO2 => methane (M00567)
Pentose phosphate pathway, archaea, fructose-6P => ribose-5P (M00580)
CAM (Crassulacean acid metabolism), dark (M00168)
Pyruvate oxidation, pyruvate => acetyl-CoA (M00307)
